Vitamin B12 metabolism in Methyloversatilis universalis Fam50001
Subsystem of AGORA 1.03 Methyloversatilis universalis Fam50001, a genome-scale metabolic model of Methyloversatilis universalis Fam50001. It holds 23 reactions and 20 genes.

reaction | equation | compartment | EC | gene rule | PMID
Cobinamide adenyltransferase | ATP + Cobinamide + H+ ⇌ Adenosyl cobinamide + triphosphate(5-) | cytosol | 2.5.1.17 | g.216519.CDS.2737 or g.216519.CDS.2362 | -
Adenosyl cobinamide kinase | Adenosyl cobinamide + ATP → Adenosyl cobinamide phosphate + ADP + H+ | cytosol | 2.7.1.156 | g.216519.CDS.3705 | -
Adenosyl cobinamide phosphate guanyltransferase | Adenosyl cobinamide phosphate + GTP + H+ → Adenosine-GDP-cobinamide + Diphosphate | cytosol | 2.7.7.62 | g.216519.CDS.3705 | -
Adenosylcobalamin 5-phosphate synthase | Adenosine-GDP-cobinamide + N1-(alpha-D-ribosyl)-5,6-dimethylbenzimidazole → Adenosylcobalamin + GMP + H+ | cytosol | 2.7.8.26 | g.216519.CDS.2625 | -
Adenosyl cobinamide kinase (GTP) | Adenosyl cobinamide + GTP → Adenosyl cobinamide phosphate + GDP + H+ | cytosol | - | g.216519.CDS.3705 | -
Oxygen Independent coproporphyrinogen-III oxidase | 2 S-Adenosyl-L-methionine + Coproporphyrinogen III → 2 CO2 + 2 5-Deoxyadenosine + 2 L-methionine + Protoporphyrinogen IX | cytosol | 1.3.98.3, 1.3.99.22 | g.216519.CDS.187 | -
Cob(II)yrinate a,c-diamide synthase (glutamine-hydrolysing) | 2 ATP + Cobyrinate + 2 L-glutamine + H2O → 2 ADP + Cob(II)yrinate a,c diamide + 2 L-glutamate(1-) + H+ + Diphosphate | cytosol | - | g.216519.CDS.2245 | -
cob(II)yrinic acid a,c-diamide reductase | 2 Cob(II)yrinate a,c diamide + NADH → 2 Cob(I)yrinate a,c diamide + H+ + NAD+ | cytosol | - | g.216519.CDS.2673 | -
cob(I)yrinic acid a,c-diamide adenosyltransferase | ATP + Cob(I)yrinate a,c diamide + H+ → Adenosyl cobyrinate diamide + triphosphate(5-) | cytosol | 2.5.1.17 | g.216519.CDS.2737 or g.216519.CDS.2362 | -
adenosylcobyric acid synthase (glutamine-hydrolysing) | Adenosyl cobyrinate diamide + 4 ATP + 4 L-glutamine + 4 H2O → adenosyl-cobyric acid + 4 ADP + 4 L-glutamate(1-) + 4 H+ + 4 phosphate | cytosol | 6.3.5.10 | g.216519.CDS.2071 | -
adenosylcobinamide-phosphate synthase | adenosyl-cobyric acid + 1-Aminopropan-2-ol + ATP → Adenosyl cobinamide + ADP + H+ + phosphate | cytosol | 6.3.1.10 | g.216519.CDS.2761 | -
adenosylcobinamide-phosphate synthase | adenosyl-cobyric acid + D-1-Aminopropan-2-ol O-phosphate + ATP → Adenosyl cobinamide phosphate + ADP + H+ + phosphate | cytosol | 6.3.1.10 | g.216519.CDS.2761 | -
Mg-protoporphyrin IX magnesium-lyase | ATP + H2O + magnesium + Protoporphyrin → ADP + 2 H+ + Mg-protoporphyrin IX (iMEO21, iAF692) + phosphate | cytosol | 6.6.1.1 | g.216519.CDS.2725 or g.216519.CDS.2369 or g.216519.CDS.2580 | -
S-adenosyl-L-methionine:magnesium-protoporphyrin-IX O-methyltransferase | S-Adenosyl-L-methionine + Mg-protoporphyrin IX (iMEO21, iAF692) → S-Adenosyl-L-homocysteine + H+ + Mg-Protoporphyrin IX 13-monomethyl ester | cytosol | - | g.216519.CDS.2859 | -
S adenosyl L methionine precorrin 1 C methyltransferase | S-Adenosyl-L-methionine + Precorrin 1 ⇌ S-Adenosyl-L-homocysteine + dihydrosirohydrochlorin | cytosol | - | g.216519.CDS.727 or g.216519.CDS.3659 | -
S adenosyl L methionine uroporphyrinogen III C methyltransferase | S-Adenosyl-L-methionine + Uroporphyrinogen III ⇌ S-Adenosyl-L-homocysteine + H+ + Precorrin 1 | cytosol | - | g.216519.CDS.727 or g.216519.CDS.3659 | -
magnesium-protoporphyrin-IX 13-monomethyl ester,NADPH:oxygen oxidoreductase (hydroxylating) | H+ + Mg-Protoporphyrin IX 13-monomethyl ester + NADPH + O2 → H2O + 13(1)-Hydroxy-Mg-protoporphyrin IX 13-monomethyl ester + NADP+ | cytosol | - | g.216519.CDS.2664 | -
magnesium-protoporphyrin-IX 13-monomethyl ester,NADPH:oxygen oxidoreductase (hydroxylating) | H+ + 13(1)-Hydroxy-Mg-protoporphyrin IX 13-monomethyl ester + NADPH + O2 → 2 H2O + NADP+ + 13(1)-Oxo-Mg-protoporphyrin IX 13-monomethyl ester | cytosol | - | g.216519.CDS.2664 | -
magnesium-protoporphyrin-IX 13-monomethyl ester,NADPH:oxygen oxidoreductase (hydroxylating) | NADPH + O2 + 13(1)-Oxo-Mg-protoporphyrin IX 13-monomethyl ester → Divinylprotochlorophyllide + 2 H2O + NADP+ | cytosol | - | g.216519.CDS.2664 | -
Hydrogenobyrinate  <=> Hydrogenobyrinate a,c diamide | 2 ATP + 2 L-glutamine + H2O + Hydrogenobyrinate → 2 ADP + 2 L-glutamate(1-) + H+ + Hydrogenobyrinate a,c diamide + Diphosphate | cytosol | - | g.216519.CDS.2245 | -
alpha-ribazole 5-phosphate phosphatase | N1-(5-Phospho-alpha-D-ribosyl)-5,6-dimethylbenzimidazole + H2O → phosphate + N1-(alpha-D-ribosyl)-5,6-dimethylbenzimidazole | cytosol | 3.1.3.73 | g.216519.CDS.3794 or g.216519.CDS.3362 | -
sirohydrochlorin cobaltochelatase, irreversible | Co2+ + sirohydrochlorin → cobalt-precorrin 2 + H+ | cytosol | - | g.216519.CDS.1130 | -
threonine-phosphate decarboxylase | H+ + L-Threonine O-3-phosphate → D-1-Aminopropan-2-ol O-phosphate + CO2 | cytosol | - | g.216519.CDS.2335 | -